Cardiolipin Biosynthesis CL(14:0/14:0/14:1(9Z)/24:1(11Z)) (PW008118)

Organism: Saccharomyces cerevisiae S288C
Source: YMDB

Reactions of these enzymes among the pathway's metabolites
1. PA(14:0/14:0) + hydron + Cytidine triphosphate => Pyrophosphate + CDP-DG(14:0/14:0); enzyme: Phosphatidate cytidylyltransferase (CDS1), Phosphatidate cytidylyltransferase, mitochondrial (TAM41)
2. CDP-DG(14:0/14:0) + Glycerol 3-phosphate => PGP(14:0/14:0) + hydron + Cytidine monophosphate; enzyme: CDP-diacylglycerol--glycerol-3-phosphate 3-phosphatidyltransferase (PGS1)
3. PGP(14:0/14:0) + water => phosphate + PG(14:0/14:0); enzyme: Phosphatidylglycerophosphatase GEP4, mitochondrial (GEP4)
4. PG(14:0/14:0) + CDP-DG(14:1(9Z)/24:1(11Z)) => Cytidine monophosphate + Hydrogen Ion + CL(14:0/14:0/14:1(9Z)/24:1(11Z)); enzyme: Cardiolipin synthase (CRD1)
5. CL(14:0/14:0/14:1(9Z)/24:1(11Z)) => 1-MLCL(0:0/14:0/14:0/14:1(9Z)); enzyme: Cld1p (N1P9W4)
6. 2-MLCL(14:0/14:0/14:1(9Z)/0:0) => CL(14:0/14:0/14:1(9Z)/24:1(11Z)); enzyme: Taz1p (N1NWI7)

Proteins
Probable 1-acyl-sn-glycerol-3-phosphate acyltransferase (SLC1, YDL052C, P33333); Glycerol-3-phosphate O-acyltransferase 1 (GPT1, YBL011W, P32784); Glycerol-3-phosphate O-acyltransferase 2 (GPT2, YKR067W, P36148); Lysophospholipid acyltransferase (ALE1, YOR175C, Q08548); CDP-diacylglycerol--glycerol-3-phosphate 3-phosphatidyltransferase (PGS1, YCL004W, P25578); Phosphatidate cytidylyltransferase (CDS1, YBR029C, P38221); Cardiolipin synthase (CRD1, YDL142C, Q07560); Lipase 5 (TGL5, YOR081C, Q12043); Lipase 4 (TGL4, YKR089C, P36165); Phosphatidylglycerophosphatase GEP4, mitochondrial (GEP4, YHR100C, P38812); Taz1p (N1NWI7); Cld1p (N1P9W4); Mitochondrial distribution and morphology protein 35 (MDM35, YKL053C-A, O60200); Mitochondrial distribution and morphology protein 10 (MDM10, YAL010C, P18409); Maintenance of mitochondrial morphology protein 1 (MMM1, YLL006W, P41800); Mitochondrial distribution and morphology protein 34 (MDM34, YGL219C, P53083); Phosphatidate cytidylyltransferase, mitochondrial (TAM41, YGR046W, P53230); Protein UPS1, mitochondrial (UPS1, YLR193C, Q05776); Lysophosphatidic acid:oleoyl-CoA acyltransferase 1 (LOA1, YPR139C, Q06508); Mitochondrial distribution and morphology protein 12 (MDM12, YOL009C, Q92328)

Metabolites
Coenzyme A; Glycerol 3-phosphate; Pyrophosphate; LPA(16:0/0:0); Cytidine triphosphate; Palmityl-CoA; Dihydroxyacetone phosphate; Cytidine monophosphate; NADPH; NADP; hexadec-2-enoyl-CoA; palmitoyl-CoA; hydron; water; phosphate; PA(16:0/16:1(9Z)); CL(14:0/14:0/14:1(9Z)/24:1(11Z)); 1-MLCL(0:0/14:0/14:0/14:1(9Z)); 2-MLCL(14:0/14:0/14:1(9Z)/0:0); CDP-DG(14:0/14:0); CDP-DG(14:1(9Z)/24:1(11Z)); PA(14:0/14:0); PG(14:0/14:0); Glycerone phosphate; PGP(14:0/14:0)